Taurine and hypotaurine metabolism in Ligilactobacillus animalis KCTC 3501 = DSM 20602
Subsystem of Lactobacillus animalis KCTC 3501 = DSM 20602 (Tjmoutinho/Lactobacillus), a genome-scale metabolic model of Ligilactobacillus animalis KCTC 3501 = DSM 20602. It holds 3 reactions and 5 genes.
The model file names no subsystems; reactions are grouped by the subsystem or pathway that their identifiers have in BiGG, VMH, KEGG or MetaCyc, so a group may be only a fragment of its pathway.

1. ATP:acetate phosphotransferase, EC 2.7.2.1, 2.7.2.15
   ATP + Acetate <-> ADP + Acetylphosphate  (cytosol)
   Genes: 930942_._11_._peg_._1144 or 930942_._11_._peg_._1259 or 930942_._11_._peg_._370

2. acetyl-CoA:phosphate acetyltransferase, EC 2.3.1.8
   Phosphate + Acetyl-CoA <-> CoA + Acetylphosphate  (cytosol)
   Genes: 930942_._11_._peg_._1815

3. L-arginine:taurine amidinotransferase, EC 2.1.4.1
   L-Arginine + Taurine <-> Ornithine + Taurocyamine  (cytosol)
   Genes: 930942_._11_._peg_._1112